lysine synthesis in an organism or community that the file does not name
Subsystem of Model Exported from COBRA Toolbox (emilpaulitz/PCM), a genome-scale metabolic model of an organism or community that the file does not name. It holds 3 reactions and 6 genes.

1. Tetrahydrodipicolinate synthase (DHDPS_h), EC 4.3.3.7
   Pyruvate + Aspartate 4-semialdehyde => H2O, water + H+, proton + (2S,4S)-4-Hydroxy-2,3,4,5-tetrahydrodipicolinate  (chloroplast)
   Genes: LOC109822009 or LOC109826098

2. DAP aminotransferase (DAPAT_h), EC 2.6.1.83
   H2O, water + Glutamate + H+, proton + 2,3,4,5-Tetrahydrodipicolinate => alpha-Ketoglutarate, 2-Oxoglutarate + Diaminopimelate  (chloroplast)
   Genes: LOC109851350 or lcl_NC_033795.1_prot_XP_020254357.1_2645

3. DAP decarboxylase (DAPDC_h), EC 4.1.1.20
   H+, proton + meso-Diaminopimelate => CO2, carbon dioxide + Lysine  (chloroplast)
   Genes: LOC109833793 or lcl_NC_033796.1_prot_XP_020257197.1_2184